Transport, extracellular in an organism or community that the file does not name (part 3 of 9)
Subsystem of Recon2.2_FBC_trimmed_final (PhysiCelldFBA/dfba_sbml_models), a genome-scale metabolic model of an organism or community that the file does not name. It holds 1339 reactions and 220 genes.
The model file names no subsystems; reactions are grouped by the subsystem or pathway that their identifiers have in BiGG, VMH, KEGG or MetaCyc, so a group may be only a fragment of its pathway.

231. 4-aminobutyrate reversible transport in via proton symport
   gamma-aminobutyric acid [extracellular space] + H+ [extracellular space] <=> gamma-aminobutyric acid [cytoplasm] + H+ [cytoplasm]
   Genes: HGNC_18761

232. GABA secretion via secretory vesicle (ATP driven)
   gamma-aminobutyric acid [cytoplasm] + ATP(4-) [cytoplasm] + H2O [cytoplasm] => gamma-aminobutyric acid [extracellular space] + ADP(3-) [cytoplasm] + H+ [cytoplasm] + phosphate [cytoplasm]
   Genes: HGNC_11018

233. GABA transport by BGT
   gamma-aminobutyric acid [extracellular space] + chloride [extracellular space] + sodium(1+) [extracellular space] <=> gamma-aminobutyric acid [cytoplasm] + chloride [cytoplasm] + sodium(1+) [cytoplasm]
   Genes: HGNC_11045

234. glycine reversible transport via sodium and chloride symport (2:1:1)
   chloride [extracellular space] + glycine [extracellular space] + 2 sodium(1+) [extracellular space] <=> chloride [cytoplasm] + glycine [cytoplasm] + 2 sodium(1+) [cytoplasm]
   Genes: HGNC_11056

235. bicarbonate transport (Cl-/HCO3- exchange)
   chloride [cytoplasm] + hydrogencarbonate [extracellular space] <=> chloride [extracellular space] + hydrogencarbonate [cytoplasm]
   Genes: HGNC_11027 or HGNC_11028 or HGNC_11029 or HGNC_11035

236. chloride transport via formate countertransport
   chloride [extracellular space] + 2 formate [cytoplasm] => chloride [cytoplasm] + 2 formate [extracellular space]
   Genes: HGNC_8818

237. K+-Cl- cotransporter (NH4+)
   chloride [extracellular space] + ammonium [extracellular space] <=> chloride [cytoplasm] + ammonium [cytoplasm]
   Genes: HGNC_10913 or HGNC_10914 or HGNC_10915

238. K+-Cl- cotransport
   chloride [extracellular space] + potassium(1+) [extracellular space] <=> chloride [cytoplasm] + potassium(1+) [cytoplasm]
   Genes: HGNC_10913 or HGNC_10914 or HGNC_10915 or HGNC_13818

239. bicarbonate transport (HCl/NaHCO3 exchange)
   chloride [cytoplasm] + H+ [cytoplasm] + hydrogencarbonate [extracellular space] + sodium(1+) [extracellular space] <=> chloride [extracellular space] + H+ [extracellular space] + hydrogencarbonate [cytoplasm] + sodium(1+) [cytoplasm]
   Genes: HGNC_11034 or HGNC_13811

240. chloride transport via bicarbonate countertransport (2:1)
   2 chloride [extracellular space] + hydrogencarbonate [cytoplasm] => 2 chloride [cytoplasm] + hydrogencarbonate [extracellular space]
   Genes: HGNC_14472

241. Na+-K+-Cl- cotransport (NH4+)
   2 chloride [extracellular space] + sodium(1+) [extracellular space] + ammonium [extracellular space] <=> 2 chloride [cytoplasm] + sodium(1+) [cytoplasm] + ammonium [cytoplasm]
   Genes: HGNC_10910 or HGNC_10911

242. Na+-K+-Cl- cotransport
   2 chloride [extracellular space] + potassium(1+) [extracellular space] + sodium(1+) [extracellular space] <=> 2 chloride [cytoplasm] + potassium(1+) [cytoplasm] + sodium(1+) [cytoplasm]
   Genes: HGNC_10910 or HGNC_10911

243. sulfate transport via chloride countertransport (2:1)
   chloride [cytoplasm] + 2 sulfate [extracellular space] => chloride [extracellular space] + 2 sulfate [cytoplasm]
   Genes: HGNC_14472

244. chloride transport via iodide countertransport
   chloride [extracellular space] + 2 iodide [cytoplasm] => chloride [cytoplasm] + 2 iodide [extracellular space]
   Genes: HGNC_8818

245. glycine reversible transport via sodium and chloride symport (3:1:1)
   chloride [extracellular space] + glycine [extracellular space] + 3 sodium(1+) [extracellular space] <=> chloride [cytoplasm] + glycine [cytoplasm] + 3 sodium(1+) [cytoplasm]
   Genes: HGNC_11051

246. betaine transport by BGT
   chloride [extracellular space] + glycine betaine [extracellular space] + sodium(1+) [extracellular space] <=> chloride [cytoplasm] + glycine betaine [cytoplasm] + sodium(1+) [cytoplasm]
   Genes: HGNC_11045

247. Betaine transport (sodium symport) (2:1)
   glycine betaine [extracellular space] + 2 sodium(1+) [extracellular space] <=> glycine betaine [cytoplasm] + 2 sodium(1+) [cytoplasm]
   Genes: HGNC_11045

248. AKG transport via sodium symport
   2-oxoglutarate(2-) [extracellular space] + 3 sodium(1+) [extracellular space] <=> 2-oxoglutarate(2-) [cytoplasm] + 3 sodium(1+) [cytoplasm]
   Genes: HGNC_14430

249. Major Facilitator(MFS) TCDB:2.A.1.13.1
   2-oxoglutarate(2-) [cytoplasm] + pyruvate [extracellular space] <=> 2-oxoglutarate(2-) [extracellular space] + pyruvate [cytoplasm]

250. TCDB:2.A.29.2.4 TCDB:2.A.29.16.1
   2-oxoglutarate(2-) [extracellular space] + sodium(1+) [extracellular space] => 2-oxoglutarate(2-) [cytoplasm] + sodium(1+) [cytoplasm]
   Genes: HGNC_14409 or HGNC_14411

251. Major Facilitator(MFS) TCDB:2.A.1.13.1
   acetate [cytoplasm] + 2-oxoglutarate(2-) [extracellular space] <=> acetate [extracellular space] + 2-oxoglutarate(2-) [cytoplasm]

252. acetate reversible transport via proton symport
   acetate [extracellular space] + H+ [extracellular space] <=> acetate [cytoplasm] + H+ [cytoplasm]

253. Major Facilitator(MFS) TCDB:2.A.1.13.1
   acetate [extracellular space] + acetoacetate [cytoplasm] <=> acetate [cytoplasm] + acetoacetate [extracellular space]
   Genes: HGNC_10922

254. Major Facilitator(MFS) TCDB:2.A.1.13.1
   2-hydroxybutyric acid [cytoplasm] + acetate [extracellular space] <=> 2-hydroxybutyric acid [extracellular space] + acetate [cytoplasm]
   Genes: HGNC_10922

255. 2-hydroxybutyrate cotransport with proton
   2-hydroxybutyric acid [extracellular space] + H+ [extracellular space] <=> 2-hydroxybutyric acid [cytoplasm] + H+ [cytoplasm]
   Genes: HGNC_10922 or HGNC_10924 or HGNC_10928

256. Major Facilitator(MFS) TCDB:2.A.1.13.1
   2-hydroxybutyric acid [extracellular space] + acetoacetate [cytoplasm] <=> 2-hydroxybutyric acid [cytoplasm] + acetoacetate [extracellular space]
   Genes: HGNC_10922

257. Major Facilitator(MFS) TCDB:2.A.1.13.1
   2-hydroxybutyric acid [cytoplasm] + pyruvate [extracellular space] <=> 2-hydroxybutyric acid [extracellular space] + pyruvate [cytoplasm]
   Genes: HGNC_10922

258. Major Facilitator(MFS) TCDB:2.A.1.13.1
   2-hydroxybutyric acid [cytoplasm] + formate [extracellular space] <=> 2-hydroxybutyric acid [extracellular space] + formate [cytoplasm]
   Genes: HGNC_10922

259. Major Facilitator(MFS) TCDB:2.A.1.13.1
   2-hydroxybutyric acid [cytoplasm] + propionate [extracellular space] <=> 2-hydroxybutyric acid [extracellular space] + propionate [cytoplasm]
   Genes: HGNC_10922

260. Major Facilitator(MFS) TCDB:2.A.1.13.1
   2-hydroxybutyric acid [cytoplasm] + (S)-lactate [extracellular space] <=> 2-hydroxybutyric acid [extracellular space] + (S)-lactate [cytoplasm]
   Genes: HGNC_10922

261. Major Facilitator(MFS) TCDB:2.A.1.13.1
   2-hydroxybutyric acid [cytoplasm] + butyrate [extracellular space] <=> 2-hydroxybutyric acid [extracellular space] + butyrate [cytoplasm]
   Genes: HGNC_10922

262. Major Facilitator(MFS) TCDB:2.A.1.13.1
   2-hydroxybutyric acid [cytoplasm] + all-trans-retinoate [extracellular space] <=> 2-hydroxybutyric acid [extracellular space] + all-trans-retinoate [cytoplasm]

263. Major Facilitator(MFS) TCDB:2.A.1.13.1
   2-hydroxybutyric acid [cytoplasm] + 2-oxoglutarate(2-) [extracellular space] <=> 2-hydroxybutyric acid [extracellular space] + 2-oxoglutarate(2-) [cytoplasm]

264. Major Facilitator(MFS) TCDB:2.A.1.13.1
   2-hydroxybutyric acid [cytoplasm] + (R)-3-hydroxybutyrate [extracellular space] <=> 2-hydroxybutyric acid [extracellular space] + (R)-3-hydroxybutyrate [cytoplasm]
   Genes: HGNC_10922

265. (R)-3-Hydroxybutanoate transport via H+ symport
   (R)-3-hydroxybutyrate [extracellular space] + H+ [extracellular space] <=> (R)-3-hydroxybutyrate [cytoplasm] + H+ [cytoplasm]

266. Major Facilitator(MFS) TCDB:2.A.1.13.1
   (R)-3-hydroxybutyrate [cytoplasm] + pyruvate [extracellular space] <=> (R)-3-hydroxybutyrate [extracellular space] + pyruvate [cytoplasm]
   Genes: HGNC_10922

267. Major Facilitator(MFS) TCDB:2.A.1.13.1
   2-oxoglutarate(2-) [extracellular space] + (R)-3-hydroxybutyrate [cytoplasm] <=> 2-oxoglutarate(2-) [cytoplasm] + (R)-3-hydroxybutyrate [extracellular space]

268. Major Facilitator(MFS) TCDB:2.A.1.13.1
   2-oxoglutarate(2-) [extracellular space] + formate [cytoplasm] <=> 2-oxoglutarate(2-) [cytoplasm] + formate [extracellular space]

269. Major Facilitator(MFS) TCDB:2.A.1.13.1
   2-oxoglutarate(2-) [extracellular space] + propionate [cytoplasm] <=> 2-oxoglutarate(2-) [cytoplasm] + propionate [extracellular space]

270. Major Facilitator(MFS) TCDB:2.A.1.13.1
   acetoacetate [cytoplasm] + 2-oxoglutarate(2-) [extracellular space] <=> acetoacetate [extracellular space] + 2-oxoglutarate(2-) [cytoplasm]

271. acetoacetate transport via proton symport
   acetoacetate [extracellular space] + H+ [extracellular space] <=> acetoacetate [cytoplasm] + H+ [cytoplasm]
   Genes: HGNC_10922 or HGNC_10928

272. Major Facilitator(MFS) TCDB:2.A.1.13.1
   acetoacetate [cytoplasm] + pyruvate [extracellular space] <=> acetoacetate [extracellular space] + pyruvate [cytoplasm]
   Genes: HGNC_10922

273. Major Facilitator(MFS) TCDB:2.A.1.13.1
   acetoacetate [cytoplasm] + formate [extracellular space] <=> acetoacetate [extracellular space] + formate [cytoplasm]
   Genes: HGNC_10922

274. Major Facilitator(MFS) TCDB:2.A.1.13.1
   acetoacetate [cytoplasm] + propionate [extracellular space] <=> acetoacetate [extracellular space] + propionate [cytoplasm]
   Genes: HGNC_10922

275. Major Facilitator(MFS) TCDB:2.A.1.13.1
   acetoacetate [cytoplasm] + (S)-lactate [extracellular space] <=> acetoacetate [extracellular space] + (S)-lactate [cytoplasm]
   Genes: HGNC_10922

276. Major Facilitator(MFS) TCDB:2.A.1.13.1
   acetoacetate [cytoplasm] + all-trans-retinoate [extracellular space] <=> acetoacetate [extracellular space] + all-trans-retinoate [cytoplasm]

277. Major Facilitator(MFS) TCDB:2.A.1.13.1
   acetoacetate [extracellular space] + butyrate [cytoplasm] <=> acetoacetate [cytoplasm] + butyrate [extracellular space]
   Genes: HGNC_10922

278. Major Facilitator(MFS) TCDB:2.A.1.13.1
   acetoacetate [extracellular space] + (R)-3-hydroxybutyrate [cytoplasm] <=> acetoacetate [cytoplasm] + (R)-3-hydroxybutyrate [extracellular space]
   Genes: HGNC_10922

279. Major Facilitator(MFS) TCDB:2.A.1.13.1
   acetate [extracellular space] + (R)-3-hydroxybutyrate [cytoplasm] <=> acetate [cytoplasm] + (R)-3-hydroxybutyrate [extracellular space]
   Genes: HGNC_10922

280. Major Facilitator(MFS) TCDB:2.A.1.13.1
   acetate [cytoplasm] + pyruvate [extracellular space] <=> acetate [extracellular space] + pyruvate [cytoplasm]
   Genes: HGNC_10922

281. Major Facilitator(MFS) TCDB:2.A.1.13.1
   acetate [extracellular space] + formate [cytoplasm] <=> acetate [cytoplasm] + formate [extracellular space]
   Genes: HGNC_10922

282. Major Facilitator(MFS) TCDB:2.A.1.13.1
   acetate [extracellular space] + propionate [cytoplasm] <=> acetate [cytoplasm] + propionate [extracellular space]
   Genes: HGNC_10922

283. Major Facilitator(MFS) TCDB:2.A.1.13.1
   acetate [extracellular space] + (S)-lactate [cytoplasm] <=> acetate [cytoplasm] + (S)-lactate [extracellular space]
   Genes: HGNC_10922

284. Major Facilitator(MFS) TCDB:2.A.1.13.1
   acetate [extracellular space] + butyrate [cytoplasm] <=> acetate [cytoplasm] + butyrate [extracellular space]
   Genes: HGNC_10922

285. Major Facilitator(MFS) TCDB:2.A.1.13.1
   acetate [extracellular space] + all-trans-retinoate [cytoplasm] <=> acetate [cytoplasm] + all-trans-retinoate [extracellular space]

286. retinoic acid transport
   all-trans-retinoate [cytoplasm] <=> all-trans-retinoate [extracellular space]

287. Major Facilitator(MFS) TCDB:2.A.1.13.1
   pyruvate [extracellular space] + all-trans-retinoate [cytoplasm] <=> pyruvate [cytoplasm] + all-trans-retinoate [extracellular space]

288. pyruvate reversible transport via proton symport
   H+ [extracellular space] + pyruvate [extracellular space] <=> H+ [cytoplasm] + pyruvate [cytoplasm]
   Genes: HGNC_10922 or HGNC_10924 or HGNC_10928

289. Major Facilitator(MFS) TCDB:2.A.1.13.1
   formate [cytoplasm] + pyruvate [extracellular space] <=> formate [extracellular space] + pyruvate [cytoplasm]
   Genes: HGNC_10922

290. Major Facilitator(MFS) TCDB:2.A.1.13.1
   formate [extracellular space] + propionate [cytoplasm] <=> formate [cytoplasm] + propionate [extracellular space]
   Genes: HGNC_10922

291. Major Facilitator(MFS) TCDB:2.A.1.13.1
   formate [extracellular space] + (S)-lactate [cytoplasm] <=> formate [cytoplasm] + (S)-lactate [extracellular space]
   Genes: HGNC_10922

292. Major Facilitator(MFS) TCDB:2.A.1.13.1
   butyrate [cytoplasm] + formate [extracellular space] <=> butyrate [extracellular space] + formate [cytoplasm]
   Genes: HGNC_10922

293. Butyrate transport via proton symport, reversible
   butyrate [extracellular space] + H+ [extracellular space] <=> butyrate [cytoplasm] + H+ [cytoplasm]
   Genes: HGNC_10922

294. Major Facilitator(MFS) TCDB:2.A.1.13.1
   butyrate [cytoplasm] + pyruvate [extracellular space] <=> butyrate [extracellular space] + pyruvate [cytoplasm]
   Genes: HGNC_10922

295. Major Facilitator(MFS) TCDB:2.A.1.13.1
   2-oxoglutarate(2-) [extracellular space] + butyrate [cytoplasm] <=> 2-oxoglutarate(2-) [cytoplasm] + butyrate [extracellular space]

296. Major Facilitator(MFS) TCDB:2.A.1.13.1
   2-oxoglutarate(2-) [extracellular space] + (S)-lactate [cytoplasm] <=> 2-oxoglutarate(2-) [cytoplasm] + (S)-lactate [extracellular space]

297. Major Facilitator(MFS) TCDB:2.A.1.13.1
   2-oxoglutarate(2-) [extracellular space] + all-trans-retinoate [cytoplasm] <=> 2-oxoglutarate(2-) [cytoplasm] + all-trans-retinoate [extracellular space]

298. folate transport by OAT1
   2-oxoglutarate(2-) [cytoplasm] + folic acid [extracellular space] + sodium(1+) [extracellular space] <=> 2-oxoglutarate(2-) [extracellular space] + folic acid [cytoplasm] + sodium(1+) [cytoplasm]
   Genes: HGNC_10970

299. folate transport via anion exchange
   folic acid [extracellular space] + H2O [cytoplasm] <=> folic acid [cytoplasm] + H2O [extracellular space]
   Genes: HGNC_10937

300. folate transport by ABCA11
   ATP(4-) [cytoplasm] + folic acid [cytoplasm] + H2O [cytoplasm] => ADP(3-) [cytoplasm] + folic acid [extracellular space] + H+ [cytoplasm] + phosphate [cytoplasm]
   Genes: HGNC_14639 or HGNC_45 or HGNC_51 or HGNC_53 or HGNC_55 or HGNC_56 or HGNC_74

301. folate transport by OATS
   folic acid [extracellular space] + sulfate [cytoplasm] <=> folic acid [cytoplasm] + sulfate [extracellular space]
   Genes: HGNC_10971 or HGNC_10972 or HGNC_18120

302. folate transport by OATP
   folic acid [extracellular space] + hydrogencarbonate [cytoplasm] <=> folic acid [cytoplasm] + hydrogencarbonate [extracellular space]
   Genes: HGNC_10956 or HGNC_10959

303. bilirubin transport via bicarbonate countertransport
   bilirubin(2-) [extracellular space] + hydrogencarbonate [cytoplasm] <=> bilirubin(2-) [cytoplasm] + hydrogencarbonate [extracellular space]
   Genes: HGNC_10959

304. Resistance-Nodulation-Cell Division (RND) TCDB:2.A.60.1.14
   bilirubin(2-) [extracellular space] + glutathionate(1-) [cytoplasm] + hydrogencarbonate [cytoplasm] <=> bilirubin(2-) [cytoplasm] + glutathionate(1-) [extracellular space] + hydrogencarbonate [extracellular space]
   Genes: HGNC_10956

305. Resistance-Nodulation-Cell Division (RND) TCDB:2.A.60.1.14
   glycocholate [extracellular space] + glutathionate(1-) [cytoplasm] + hydrogencarbonate [cytoplasm] <=> glycocholate [cytoplasm] + glutathionate(1-) [extracellular space] + hydrogencarbonate [extracellular space]
   Genes: HGNC_10956

306. glycocholate transport via bicarbonate countertransport
   glycocholate [extracellular space] + hydrogencarbonate [cytoplasm] <=> glycocholate [cytoplasm] + hydrogencarbonate [extracellular space]
   Genes: HGNC_10956 or HGNC_10959 or HGNC_10961

307. ABC bile acid transporter
   ATP(4-) [cytoplasm] + glycocholate [cytoplasm] + H2O [cytoplasm] => ADP(3-) [cytoplasm] + glycocholate [extracellular space] + H+ [cytoplasm] + phosphate [cytoplasm]
   Genes: HGNC_14639 or HGNC_42 or HGNC_54

308. glycocholate transport via sodium cotransport
   glycocholate [extracellular space] + 2 sodium(1+) [extracellular space] => glycocholate [cytoplasm] + 2 sodium(1+) [cytoplasm]
   Genes: HGNC_10905 or HGNC_10906

309. bile acid intracellular transport
   glycocholate [extracellular space] <=> glycocholate [cytoplasm]

310. Na(+)/bile acid cotransporter Active transport
   Lepidimoide [extracellular space] + glycocholate [extracellular space] <=> Lepidimoide [cytoplasm] + glycocholate [cytoplasm]
   Genes: HGNC_10905

311. Active transport
   Lepidimoide [extracellular space] + glycochenodeoxycholate [extracellular space] <=> Lepidimoide [cytoplasm] + glycochenodeoxycholate [cytoplasm]

312. bile acid intracellular transport
   glycochenodeoxycholate [extracellular space] <=> glycochenodeoxycholate [cytoplasm]

313. ATP-binding Cassette (ABC) TCDB:3.A.1.201.2
   ATP(4-) [cytoplasm] + glycochenodeoxycholate [cytoplasm] + H2O [cytoplasm] => ADP(3-) [cytoplasm] + glycochenodeoxycholate [extracellular space] + H+ [cytoplasm] + phosphate [cytoplasm]
   Genes: HGNC_42

314. Glycoside-Pentoside-Hexuronide (GPH):Cation Symporter TCDB:2.A.28.1.1
   glycochenodeoxycholate [extracellular space] + 2 sodium(1+) [extracellular space] => glycochenodeoxycholate [cytoplasm] + 2 sodium(1+) [cytoplasm]
   Genes: HGNC_10905

315. Alanine transport (Na, H coupled)
   L-alanine [extracellular space] + H+ [cytoplasm] + 2 sodium(1+) [extracellular space] <=> L-alanine [cytoplasm] + H+ [extracellular space] + 2 sodium(1+) [cytoplasm]
   Genes: HGNC_18044 or HGNC_18070

316. L-alanine/glutamine reversible exchange
   L-alanine [extracellular space] + L-glutamine [cytoplasm] <=> L-alanine [cytoplasm] + L-glutamine [extracellular space]
   Genes: HGNC_11026 and HGNC_11058

317. L-alanine/glycine reversible exchange
   L-alanine [extracellular space] + glycine [cytoplasm] <=> L-alanine [cytoplasm] + glycine [extracellular space]
   Genes: HGNC_11026 and HGNC_11058

318. L-alanine reversible transport via proton symport
   L-alanine [extracellular space] + H+ [extracellular space] <=> L-alanine [cytoplasm] + H+ [cytoplasm]
   Genes: HGNC_18761 or HGNC_18762

319. L-alanine/L-asparagine Na-dependent exchange (Asn-L in)
   L-alanine [cytoplasm] + L-asparagine [extracellular space] + sodium(1+) [extracellular space] => L-alanine [extracellular space] + L-asparagine [cytoplasm] + sodium(1+) [cytoplasm]
   Genes: HGNC_10943

320. L-alanine/L-asparagine Na-dependent exchange (Ala-L in)
   L-alanine [extracellular space] + L-asparagine [cytoplasm] + sodium(1+) [extracellular space] => L-alanine [cytoplasm] + L-asparagine [extracellular space] + sodium(1+) [cytoplasm]
   Genes: HGNC_10943

321. L-alanine/L-cysteine Na-dependent exchange (Cys-L in)
   L-alanine [cytoplasm] + L-cysteine [extracellular space] + sodium(1+) [extracellular space] => L-alanine [extracellular space] + L-cysteine [cytoplasm] + sodium(1+) [cytoplasm]
   Genes: HGNC_10942 or HGNC_10943

322. L-alanine/L-cysteine Na-dependent exchange (Ala-L in)
   L-alanine [extracellular space] + L-cysteine [cytoplasm] + sodium(1+) [extracellular space] => L-alanine [cytoplasm] + L-cysteine [extracellular space] + sodium(1+) [cytoplasm]
   Genes: HGNC_10942 or HGNC_10943

323. L-alanine/L-glutamine Na-dependent exchange (Gln-L in)
   L-alanine [cytoplasm] + L-glutamine [extracellular space] + sodium(1+) [extracellular space] => L-alanine [extracellular space] + L-glutamine [cytoplasm] + sodium(1+) [cytoplasm]
   Genes: HGNC_10943

324. L-alanine/L-glutamine Na-dependent exchange (Ala-L in)
   L-alanine [extracellular space] + L-glutamine [cytoplasm] + sodium(1+) [extracellular space] => L-alanine [cytoplasm] + L-glutamine [extracellular space] + sodium(1+) [cytoplasm]
   Genes: HGNC_10943

325. L-alanine/L-serine Na-dependent exchange (Ser-L in)
   L-alanine [cytoplasm] + sodium(1+) [extracellular space] + L-serine [extracellular space] => L-alanine [extracellular space] + sodium(1+) [cytoplasm] + L-serine [cytoplasm]
   Genes: HGNC_10942 or HGNC_10943

326. L-alanine/L-serine Na-dependent exchange (Ala-L in)
   L-alanine [extracellular space] + sodium(1+) [extracellular space] + L-serine [cytoplasm] => L-alanine [cytoplasm] + sodium(1+) [cytoplasm] + L-serine [extracellular space]
   Genes: HGNC_10942 or HGNC_10943

327. L-alanine/L-threonine Na-dependent exchange (Thr-L in)
   L-alanine [cytoplasm] + sodium(1+) [extracellular space] + L-threonine [extracellular space] => L-alanine [extracellular space] + sodium(1+) [cytoplasm] + L-threonine [cytoplasm]
   Genes: HGNC_10942 or HGNC_10943

328. Alanine-Sodium symporter
   L-alanine [extracellular space] + sodium(1+) [extracellular space] => L-alanine [cytoplasm] + sodium(1+) [cytoplasm]
   Genes: HGNC_11047 or HGNC_11057 or HGNC_11060 or HGNC_11061 or HGNC_13447 or HGNC_13448 or (HGNC_13557 and HGNC_27960) or HGNC_14679 or (HGNC_27960 and HGNC_29437)

329. Amino Acid-Polyamine-Organocation (APC) TCDB:2.A.3.8.1
   L-alanine [extracellular space] + L-serine [cytoplasm] <=> L-alanine [cytoplasm] + L-serine [extracellular space]
   Genes: HGNC_11063

330. Amino Acid-Polyamine-Organocation (APC) TCDB:2.A.3.8.1
   L-alanine [extracellular space] + L-methionine [cytoplasm] <=> L-alanine [cytoplasm] + L-methionine [extracellular space]
   Genes: HGNC_11063

331. Amino Acid-Polyamine-Organocation (APC) TCDB:2.A.3.8.1
   L-alanine [extracellular space] + L-tryptophan [cytoplasm] <=> L-alanine [cytoplasm] + L-tryptophan [extracellular space]
   Genes: HGNC_11063

332. Amino Acid-Polyamine-Organocation (APC) TCDB:2.A.3.8.1
   L-alanine [extracellular space] + L-phenylalanine [cytoplasm] <=> L-alanine [cytoplasm] + L-phenylalanine [extracellular space]
   Genes: HGNC_11063

333. Amino Acid-Polyamine-Organocation (APC) TCDB:2.A.3.8.1
   L-alanine [extracellular space] + L-tyrosine [cytoplasm] <=> L-alanine [cytoplasm] + L-tyrosine [extracellular space]
   Genes: HGNC_11063

334. Amino Acid-Polyamine-Organocation (APC) TCDB:2.A.3.8.1
   L-alanine [extracellular space] + L-cysteine [cytoplasm] <=> L-alanine [cytoplasm] + L-cysteine [extracellular space]
   Genes: HGNC_11063

335. Amino Acid-Polyamine-Organocation (APC) TCDB:2.A.3.8.1
   L-alanine [extracellular space] + L-leucine [cytoplasm] <=> L-alanine [cytoplasm] + L-leucine [extracellular space]
   Genes: HGNC_11063

336. Amino Acid-Polyamine-Organocation (APC) TCDB:2.A.3.8.1
   L-alanine [extracellular space] + L-proline [cytoplasm] <=> L-alanine [cytoplasm] + L-proline [extracellular space]
   Genes: HGNC_11063

337. Amino Acid-Polyamine-Organocation (APC) TCDB:2.A.3.8.1
   L-alanine [extracellular space] + L-asparagine [cytoplasm] <=> L-alanine [cytoplasm] + L-asparagine [extracellular space]
   Genes: HGNC_11063

338. Amino Acid-Polyamine-Organocation (APC) TCDB:2.A.3.8.1
   L-alanine [extracellular space] + L-valine [cytoplasm] <=> L-alanine [cytoplasm] + L-valine [extracellular space]
   Genes: HGNC_11063

339. Amino Acid-Polyamine-Organocation (APC) TCDB:2.A.3.8.1
   L-alanine [extracellular space] + L-threonine [cytoplasm] <=> L-alanine [cytoplasm] + L-threonine [extracellular space]
   Genes: HGNC_11063

340. Amino Acid-Polyamine-Organocation (APC) TCDB:2.A.3.8.1
   L-alanine [extracellular space] + L-homoserine [cytoplasm] <=> L-alanine [cytoplasm] + L-homoserine [extracellular space]
   Genes: HGNC_11063

341. Amino Acid-Polyamine-Organocation (APC) TCDB:2.A.3.8.1
   L-alanine [extracellular space] + L-isoleucine [cytoplasm] <=> L-alanine [cytoplasm] + L-isoleucine [extracellular space]
   Genes: HGNC_11063

342. Y+LAT2 Utilized transport
   L-alanine [cytoplasm] + glycine [extracellular space] + sodium(1+) [extracellular space] => L-alanine [extracellular space] + glycine [cytoplasm] + sodium(1+) [cytoplasm]
   Genes: HGNC_11064

343. L-alanine/L-threonine Na-dependent exchange (Ala-L in)
   L-alanine [extracellular space] + sodium(1+) [extracellular space] + L-threonine [cytoplasm] => L-alanine [cytoplasm] + sodium(1+) [cytoplasm] + L-threonine [extracellular space]
   Genes: HGNC_10942 or HGNC_10943

344. Y+LAT2 Utilized transport
   L-alanine [cytoplasm] + L-methionine [extracellular space] + sodium(1+) [extracellular space] => L-alanine [extracellular space] + L-methionine [cytoplasm] + sodium(1+) [cytoplasm]
   Genes: HGNC_11064

345. Y+LAT2 Utilized transport
   L-alanine [extracellular space] + glycine [cytoplasm] + sodium(1+) [extracellular space] => L-alanine [cytoplasm] + glycine [extracellular space] + sodium(1+) [cytoplasm]
   Genes: HGNC_11064

346. Y+LAT2 Utilized transport
   L-alanine [cytoplasm] + sodium(1+) [extracellular space] + L-tryptophan [extracellular space] => L-alanine [extracellular space] + sodium(1+) [cytoplasm] + L-tryptophan [cytoplasm]
   Genes: HGNC_11064

347. Y+LAT2 Utilized transport
   L-alanine [extracellular space] + L-methionine [cytoplasm] + sodium(1+) [extracellular space] => L-alanine [cytoplasm] + L-methionine [extracellular space] + sodium(1+) [cytoplasm]
   Genes: HGNC_11064

348. Y+LAT2 Utilized transport
   L-alanine [cytoplasm] + sodium(1+) [extracellular space] + L-phenylalanine [extracellular space] => L-alanine [extracellular space] + sodium(1+) [cytoplasm] + L-phenylalanine [cytoplasm]
   Genes: HGNC_11064

349. Y+LAT2 Utilized transport
   L-alanine [extracellular space] + sodium(1+) [extracellular space] + L-tryptophan [cytoplasm] => L-alanine [cytoplasm] + sodium(1+) [cytoplasm] + L-tryptophan [extracellular space]
   Genes: HGNC_11064

350. Y+LAT2 Utilized transport
   L-alanine [cytoplasm] + sodium(1+) [extracellular space] + L-tyrosine [extracellular space] => L-alanine [extracellular space] + sodium(1+) [cytoplasm] + L-tyrosine [cytoplasm]
   Genes: HGNC_11064

351. Y+LAT2 Utilized transport
   L-alanine [extracellular space] + sodium(1+) [extracellular space] + L-phenylalanine [cytoplasm] => L-alanine [cytoplasm] + sodium(1+) [cytoplasm] + L-phenylalanine [extracellular space]
   Genes: HGNC_11064

352. Y+LAT2 Utilized transport
   L-alanine [cytoplasm] + L-leucine [extracellular space] + sodium(1+) [extracellular space] => L-alanine [extracellular space] + L-leucine [cytoplasm] + sodium(1+) [cytoplasm]
   Genes: HGNC_11064

353. Y+LAT2 Utilized transport
   L-alanine [extracellular space] + sodium(1+) [extracellular space] + L-tyrosine [cytoplasm] => L-alanine [cytoplasm] + sodium(1+) [cytoplasm] + L-tyrosine [extracellular space]
   Genes: HGNC_11064

354. Y+LAT2 Utilized transport
   L-alanine [cytoplasm] + sodium(1+) [extracellular space] + L-proline [extracellular space] => L-alanine [extracellular space] + sodium(1+) [cytoplasm] + L-proline [cytoplasm]
   Genes: HGNC_11064

355. Y+LAT2 Utilized transport
   L-alanine [extracellular space] + L-leucine [cytoplasm] + sodium(1+) [extracellular space] => L-alanine [cytoplasm] + L-leucine [extracellular space] + sodium(1+) [cytoplasm]
   Genes: HGNC_11064

356. Y+LAT2 Utilized transport
   L-alanine [cytoplasm] + sodium(1+) [extracellular space] + L-valine [extracellular space] => L-alanine [extracellular space] + sodium(1+) [cytoplasm] + L-valine [cytoplasm]
   Genes: HGNC_11064

357. Y+LAT2 Utilized transport
   L-alanine [extracellular space] + sodium(1+) [extracellular space] + L-proline [cytoplasm] => L-alanine [cytoplasm] + sodium(1+) [cytoplasm] + L-proline [extracellular space]
   Genes: HGNC_11064

358. Y+LAT2 Utilized transport
   L-alanine [cytoplasm] + L-homoserine [extracellular space] + sodium(1+) [extracellular space] => L-alanine [extracellular space] + L-homoserine [cytoplasm] + sodium(1+) [cytoplasm]
   Genes: HGNC_11064

359. Y+LAT2 Utilized transport
   L-alanine [extracellular space] + sodium(1+) [extracellular space] + L-valine [cytoplasm] => L-alanine [cytoplasm] + sodium(1+) [cytoplasm] + L-valine [extracellular space]
   Genes: HGNC_11064

360. Y+LAT2 Utilized transport
   L-alanine [cytoplasm] + L-isoleucine [extracellular space] + sodium(1+) [extracellular space] => L-alanine [extracellular space] + L-isoleucine [cytoplasm] + sodium(1+) [cytoplasm]
   Genes: HGNC_11064

361. Y+LAT2 Utilized transport
   L-alanine [extracellular space] + L-homoserine [cytoplasm] + sodium(1+) [extracellular space] => L-alanine [cytoplasm] + L-homoserine [extracellular space] + sodium(1+) [cytoplasm]
   Genes: HGNC_11064

362. Amino Acid-Polyamine-Organocation (APC) TCDB:2.A.3.8.15
   L-alanine [cytoplasm] + L-lysinium(1+) [extracellular space] => L-alanine [extracellular space] + L-lysinium(1+) [cytoplasm]
   Genes: HGNC_11067

363. Y+LAT2 Utilized transport
   L-alanine [extracellular space] + L-isoleucine [cytoplasm] + sodium(1+) [extracellular space] => L-alanine [cytoplasm] + L-isoleucine [extracellular space] + sodium(1+) [cytoplasm]
   Genes: HGNC_11064

364. Amino Acid-Polyamine-Organocation (APC) TCDB:2.A.3.8.15
   L-alanine [cytoplasm] + L-argininium(1+) [extracellular space] => L-alanine [extracellular space] + L-argininium(1+) [cytoplasm]
   Genes: HGNC_11067

365. Y+LAT2 Utilized transport
   L-alanine [extracellular space] + L-lysinium(1+) [cytoplasm] + sodium(1+) [extracellular space] => L-alanine [cytoplasm] + L-lysinium(1+) [extracellular space] + sodium(1+) [cytoplasm]
   Genes: HGNC_11064

366. Amino Acid-Polyamine-Organocation (APC) TCDB:2.A.3.8.15
   L-alanine [cytoplasm] + L-histidine [extracellular space] => L-alanine [extracellular space] + L-histidine [cytoplasm]
   Genes: HGNC_11067

367. Y+LAT2 Utilized transport
   L-alanine [extracellular space] + L-argininium(1+) [cytoplasm] + sodium(1+) [extracellular space] => L-alanine [cytoplasm] + L-argininium(1+) [extracellular space] + sodium(1+) [cytoplasm]
   Genes: HGNC_11064

368. Amino Acid-Polyamine-Organocation (APC) TCDB:2.A.3.8.15
   L-alanine [cytoplasm] + L-citrulline [extracellular space] => L-alanine [extracellular space] + L-citrulline [cytoplasm]
   Genes: HGNC_11067

369. Y+LAT2 Utilized transport
   L-alanine [extracellular space] + sodium(1+) [extracellular space] + ornithine [cytoplasm] => L-alanine [cytoplasm] + sodium(1+) [cytoplasm] + ornithine [extracellular space]
   Genes: HGNC_11064

370. transport of L-Ornithine into the cell in exchange for L-Alanine by b0,+AT transporter at the apical surfaces of the membranes of small intestine and renal cells.
   L-alanine [cytoplasm] + ornithine [extracellular space] => L-alanine [extracellular space] + ornithine [cytoplasm]
   Genes: HGNC_11025 and HGNC_11067

371. Y+LAT2 Utilized transport
   L-alanine [extracellular space] + L-histidine [cytoplasm] + sodium(1+) [extracellular space] => L-alanine [cytoplasm] + L-histidine [extracellular space] + sodium(1+) [cytoplasm]
   Genes: HGNC_11064

372. transport of alanine  via PAT4
   L-alanine [extracellular space] <=> L-alanine [cytoplasm]
   Genes: HGNC_19660

373. L-histidine transport in via sodium symport
   L-histidine [extracellular space] + sodium(1+) [extracellular space] => L-histidine [cytoplasm] + sodium(1+) [cytoplasm]
   Genes: HGNC_11047 or HGNC_13448

374. Histidine transport (Na, H coupled)
   H+ [cytoplasm] + L-histidine [extracellular space] + 2 sodium(1+) [extracellular space] <=> H+ [extracellular space] + L-histidine [cytoplasm] + 2 sodium(1+) [cytoplasm]
   Genes: HGNC_18044

375. Y+LAT2 Utilized transport
   L-histidine [cytoplasm] + L-lysinium(1+) [extracellular space] <=> L-histidine [extracellular space] + L-lysinium(1+) [cytoplasm]
   Genes: HGNC_11064

376. L-histidine transport via diffusion (extracellular to cytosol)
   L-histidine [extracellular space] => L-histidine [cytoplasm]
   Genes: HGNC_14679

377. Y+LAT2 Utilized transport
   L-argininium(1+) [extracellular space] + L-histidine [cytoplasm] <=> L-argininium(1+) [cytoplasm] + L-histidine [extracellular space]
   Genes: HGNC_11064

378. Y+LAT2 Utilized transport
   L-argininium(1+) [extracellular space] + ornithine [cytoplasm] <=> L-argininium(1+) [cytoplasm] + ornithine [extracellular space]
   Genes: HGNC_11064

379. Y+LAT2 Utilized transport
   L-argininium(1+) [extracellular space] + L-citrulline [cytoplasm] <=> L-argininium(1+) [cytoplasm] + L-citrulline [extracellular space]
   Genes: HGNC_11064

380. Y+LAT2 Utilized transport
   L-argininium(1+) [cytoplasm] + glycine [extracellular space] + sodium(1+) [extracellular space] => L-argininium(1+) [extracellular space] + glycine [cytoplasm] + sodium(1+) [cytoplasm]
   Genes: HGNC_11064

381. Arginine/Lysine exchanger (Arg in)
   L-argininium(1+) [extracellular space] + L-lysinium(1+) [cytoplasm] => L-argininium(1+) [cytoplasm] + L-lysinium(1+) [extracellular space]
   Genes: HGNC_11026 and HGNC_11064

382. Y+LAT2 Utilized transport
   L-argininium(1+) [cytoplasm] + L-glutamine [extracellular space] + sodium(1+) [extracellular space] => L-argininium(1+) [extracellular space] + L-glutamine [cytoplasm] + sodium(1+) [cytoplasm]
   Genes: HGNC_11064

383. L-arginine transport in via sodium symport
   L-argininium(1+) [extracellular space] + sodium(1+) [extracellular space] => L-argininium(1+) [cytoplasm] + sodium(1+) [cytoplasm]
   Genes: HGNC_11047

384. Y+LAT2 Utilized transport
   L-argininium(1+) [cytoplasm] + sodium(1+) [extracellular space] + L-serine [extracellular space] => L-argininium(1+) [extracellular space] + sodium(1+) [cytoplasm] + L-serine [cytoplasm]
   Genes: HGNC_11064

385. Amino Acid-Polyamine-Organocation (APC) TCDB:2.A.3.8.15
   L-argininium(1+) [extracellular space] + glycine [cytoplasm] => L-argininium(1+) [cytoplasm] + glycine [extracellular space]
   Genes: HGNC_11067

386. Y+LAT2 Utilized transport
   L-argininium(1+) [cytoplasm] + L-methionine [extracellular space] + sodium(1+) [extracellular space] => L-argininium(1+) [extracellular space] + L-methionine [cytoplasm] + sodium(1+) [cytoplasm]
   Genes: HGNC_11064

387. Amino Acid-Polyamine-Organocation (APC) TCDB:2.A.3.8.15
   L-argininium(1+) [extracellular space] + L-glutamine [cytoplasm] => L-argininium(1+) [cytoplasm] + L-glutamine [extracellular space]
   Genes: HGNC_11067

388. Y+LAT2 Utilized transport
   L-argininium(1+) [cytoplasm] + sodium(1+) [extracellular space] + L-tryptophan [extracellular space] => L-argininium(1+) [extracellular space] + sodium(1+) [cytoplasm] + L-tryptophan [cytoplasm]
   Genes: HGNC_11064

389. Amino Acid-Polyamine-Organocation (APC) TCDB:2.A.3.8.15
   L-argininium(1+) [extracellular space] + L-serine [cytoplasm] => L-argininium(1+) [cytoplasm] + L-serine [extracellular space]
   Genes: HGNC_11067